Pathway: ABC transporters - Chlamydia trachomatis A/HAR-13
KEGG pathway cta02010
Organism: Chlamydia trachomatis A/HAR-13 (Prokaryotes > Bacteria > Chlamydiota > Chlamydia)
The steps and any description are KEGG's general ones. This genome's genes are matched to them by orthology.
Class: Environmental Information Processing > Membrane transport

The ATP-binding cassette (ABC) transporters form one of the largest known protein families, and are widespread in bacteria, archaea, and eukaryotes. They couple ATP hydrolysis to active transport of a wide variety of substrates such as ions, sugars, lipids, sterols, peptides, proteins, and drugs. The structure of a prokaryotic ABC transporter usually consists of three components; typically two integral membrane proteins each having six transmembrane segments, two peripheral proteins that bind and hydrolyze ATP, and a periplasmic (or lipoprotein) substrate-binding protein. Many of the genes for the three components form operons as in fact observed in many bacterial and archaeal genomes. On the other hand, in a typical eukaryotic ABC transporter, the membrane spanning protein and the ATP-binding protein are fused, forming a multi-domain protein with the membrane-spanning domain (MSD) and the nucleotide-binding domain (NBD).

Interactions and regulation (reference wiring, genes placed by orthology)
  L-Arginine is linked to artJ (relation type not given).
  Lipoprotein is linked to the complex of CTA_0161 [lolD] + CTA_0160 [lolC_E_F] (relation type not given).
  L-Arginine/L-Lysine/L-Histidine is linked to the complex of glnP + glnQ (relation type not given).
  Lipopolysaccharide is linked to the complex of yhbG + CTA_0914 [lptG] + CTA_0915 [lptF] (relation type not given).
  Oligopeptide is linked to the complex of oppD + oppF + oppC_1 + oppB_1 + oppA_3 (relation type not given).
  Zinc cation is linked to the complex of CTA_0452 [znuC] + CTA_0453 [znuB] + yebL (relation type not given).
  Zinc cation/Manganese/Fe2+ is linked to the complex of ytgB + ytgD + ytgC + ytgA (relation type not given).
  Biotin is linked to bioY (relation type not given).
  Biotin is linked to bioY (relation type not given).

Genes
  artJ (CTA_0415): arginine-binding protein [K09996]
  glnP (CTA_0136): GlnP [K17077]
  glnQ (CTA_0137): GlnQ [K23060; EC 7.4.2.1]
  oppA_3 (CTA_0216): OppA [K15580]
  oppB_1 (CTA_0217): OppB [K15581]
  oppC_1 (CTA_0218): OppC [K15582]
  oppF (CTA_0220): OppF [K15583]
  oppD (CTA_0219): OppD [K10823]
  yebL (CTA_0451): metal transport system, metal-binding protein [K09815]
  CTA_0453: metal transport system permease protein [K09816]
  CTA_0452: metal transport system ATP-binding protein [K09817; EC 7.2.2.20]
  ytgA (CTA_0072): manganese-binding protein [K11707]
  ytgC (CTA_0074): MntB [K11708]
  ytgD (CTA_0075): ABC transporter ATP-binding protein [K11709]
  ytgB (CTA_0073): MntA [K11710; EC 7.2.2.5]
  bioY (CTA_0390): BioY [K03523]
  CTA_0160: lipoprotein release inner membrane protein [K09808]
  CTA_0161: lipoprotein release atp-binding protein [K09810; EC 7.6.2.-]
  CTA_0915: predicted permease [K07091]
  CTA_0914: hypothetical protein [K11720]
  yhbG (CTA_0709): ABC transporter ATP-binding protein [K06861; EC 7.5.2.5]
